ClAceto2 (MartinsMednis/ModeRator): vitamin B6 metabolism
Organism: Clostridium acetobutylicum ATCC 824
5 reactions and 2 genes.

reaction | equation | compartment | EC | gene rule | PMID
R00174: ATP:pyridoxal 5'-phosphotransferase | ATP + Pyridoxal <=> ADP + Pyridoxal phosphate + 0.65 H+ | cytoplasm | 2.7.1.35 | CAC1622 | -
R07456: NaN | Pyridoxal phosphate + L-Glutamate => L-Glutamine + 0.79 H+ + D-Glyceraldehyde 3-phosphate + D-Ribulose 5-phosphate | cytoplasm | - | Unassigned | -
R01909: ATP:pyridoxine 5'-phosphotransferase | ATP + Pyridoxine <=> ADP + 0.64 H+ + Pyridoxine phosphate | cytoplasm | 2.7.1.35 | CAC1622 | -
R02493: ATP:pyridoxal 5'-phosphotransferase | ATP + Pyridoxamine <=> ADP + 1.74 H+ + Pyridoxamine phosphate | cytoplasm | 2.7.1.35 | CAC1622 | -
R05086: O-Phospho-4-hydroxy-L-threonine phospho-lyase (adding water) | H2O + 0.16 H+ + O-Phospho-4-hydroxy-L-threonine <=> Orthophosphate + 4-Hydroxy-L-threonine | cytoplasm | 4.2.3.1 | Unassigned | -